blankName (SysBioChalmers/Yarrowia_Multifactor): Exchange and demand reactions
Organism: Yarrowia lipolytica CLIB122
4 reactions.

Boundary reactions, extracellular, leaves the system: D-mannitol; erythritol.
Boundary reactions, lipid particle, leaves the system: triglyceride.
Boundary reactions, cytoplasm, enters the system: prot_pool.